# Metabolic pathways - Pirellulimonas nuda (part 6 of 7)
KEGG pathway pnd01100
Organism: Pirellulimonas nuda (Prokaryotes > Bacteria > Planctomycetota > Pirellulimonas)
Derived from the reference map by orthology, which does not show that the pathway is active here.

## Further reactions
  D-Fructose 6-phosphate <=> D-Fructose 1,6-bisphosphate. Diphosphate + D-Fructose 6-phosphate <=> Orthophosphate + D-Fructose 1,6-bisphosphate (R00764, EC 2.7.1.90). Catalysed by ATP-dependent phosphofructokinase / diphosphate-dependent phosphofructokinase: pfkA, pfkA1_1, pfkA1_2.
  D-Ribulose 5-phosphate <=> D-Ribulose. ATP + D-Ribulose <=> ADP + D-Ribulose 5-phosphate (R01526, EC 2.7.1.16). Catalysed by L-ribulokinase: araB (Pla175_04110).
  Guanosine 3'-diphosphate 5'-triphosphate <=> Guanosine 3',5'-bis(diphosphate). Guanosine 3'-diphosphate 5'-triphosphate + H2O <=> Guanosine 3',5'-bis(diphosphate) + Orthophosphate (R03409, EC 3.6.1.11, 3.6.1.40). Catalysed by exopolyphosphatase / guanosine-5'-triphosphate,3'-diphosphate pyrophosphatase: ppx (Pla175_08910).
  GDP <=> GTP. GTP + Pyruvate <=> GDP + Phosphoenolpyruvate (R00430, EC 2.7.1.40). Catalysed by pyruvate kinase: pyk.
  GTP <=> 3',5'-Cyclic GMP. GTP <=> 3',5'-Cyclic GMP + Diphosphate (R00434, EC 4.6.1.1). Catalysed by adenylate cyclase: cyaA_1 (Pla175_09480), cyaB (Pla175_13700), cyaA_2 (Pla175_18670); adenylate cyclase, class 2: Pla175_12280.
  Guanine <=> GMP. GMP + Diphosphate <=> Guanine + 5-Phospho-alpha-D-ribose 1-diphosphate (R01229, EC 2.4.2.8). Catalysed by hypoxanthine phosphoribosyltransferase: hpt (Pla175_33440).
  Xanthine <=> Xanthosine 5'-phosphate. Xanthosine 5'-phosphate + Diphosphate <=> Xanthine + 5-Phospho-alpha-D-ribose 1-diphosphate (R02142, EC 2.4.2.8). Catalysed by hypoxanthine phosphoribosyltransferase: hpt.
  Xanthosine 5'-phosphate <=> Xanthosine. Xanthosine 5'-phosphate + H2O <=> Xanthosine + Orthophosphate (R02719, EC 3.1.3.5). Catalysed by 5'-nucleotidase: yutF; 5'/3'-nucleotidase: surE.
  Xanthosine <=> Xanthine. Xanthosine + Orthophosphate <=> Xanthine + alpha-D-Ribose 1-phosphate (R02297, EC 2.4.2.1). Catalysed by purine-nucleoside phosphorylase: punA_1, punA_2; purine/pyrimidine-nucleoside phosphorylase: Pla175_11420.
  dGTP <=> dGMP. dGTP + H2O <=> dGMP + Diphosphate (R01855, EC 3.6.1.-). Catalysed by XTP/dITP diphosphohydrolase: Pla175_46190.
  dGTP <=> Deoxyguanosine. dGTP + H2O <=> Deoxyguanosine + Triphosphate (R01856, EC 3.1.5.1). Catalysed by dGTPase: dgt (Pla175_44900).
  Deoxyguanosine <=> dGMP. dGMP + H2O <=> Deoxyguanosine + Orthophosphate (R01968, EC 3.1.3.5). Catalysed by 5'-nucleotidase: yutF; 5'/3'-nucleotidase: surE.
  Deoxyguanosine <=> Guanine. Deoxyguanosine + Orthophosphate <=> Guanine + 2-Deoxy-D-ribose 1-phosphate (R01969, EC 2.4.2.1). Catalysed by purine-nucleoside phosphorylase: punA_1, punA_2.
  Dihydrofolate <=> Folate. Dihydrofolate + NAD+ <=> Folate + NADH + H+ (R02235, EC 1.5.1.3). Catalysed by dihydrofolate reductase: dhfrIII, folA.
  Folate <=> Tetrahydrofolate. Tetrahydrofolate + 2 NAD+ <=> Folate + 2 NADH + 2 H+ (R00937, EC 1.5.1.3). Catalysed by dihydrofolate reductase: dhfrIII, folA.
  Tetrahydrofolate <=> 10-Formyltetrahydrofolate. 10-Formyltetrahydrofolate + H2O <=> Formate + Tetrahydrofolate (R00944, EC 3.5.1.10). Catalysed by formyltetrahydrofolate deformylase: purU (Pla175_35260).
  Tetrahydrofolate <=> 10-Formyltetrahydrofolate. L-Methionyl-tRNA + 10-Formyltetrahydrofolate <=> Tetrahydrofolate + N-Formylmethionyl-tRNA (R03940, EC 2.1.2.9). Catalysed by methionyl-tRNA formyltransferase: fmt (Pla175_05400).
  Tetrahydrofolate <=> 5,10-Methenyltetrahydrofolate. 5'-Phosphoribosylglycinamide + 5,10-Methenyltetrahydrofolate + H2O <=> 5'-Phosphoribosyl-N-formylglycinamide + Tetrahydrofolate (R04326, EC 2.1.2.2). Catalysed by phosphoribosylglycinamide formyltransferase 1: purN.
  Folate <=> Tetrahydrofolate. Tetrahydrofolate + 2 NADP+ <=> Folate + 2 NADPH + 2 H+ (R00940, EC 1.5.1.3). Catalysed by dihydrofolate reductase: dhfrIII, folA.
  Dihydrofolate <=> Folate. Dihydrofolate + NADP+ <=> Folate + NADPH + H+ (R02236, EC 1.5.1.3). Catalysed by dihydrofolate reductase: dhfrIII, folA.
  Adenylyl sulfate <=> P1,P4-Bis(5'-adenosyl)tetraphosphate. Adenylyl sulfate + ATP <=> Sulfate + P1,P4-Bis(5'-adenosyl)tetraphosphate (R01618, EC 2.7.7.53). Catalysed by ATP adenylyltransferase: Pla175_40490.
  AMP <=> Adenine. AMP + H2O <=> Adenine + D-Ribose 5-phosphate (R00182, EC 3.2.2.4). Catalysed by AMP nucleosidase: amn (Pla175_33880).
  Adenosine <=> Adenine. Adenosine + Orthophosphate <=> Adenine + alpha-D-Ribose 1-phosphate (R01561, EC 2.4.2.1). Catalysed by purine-nucleoside phosphorylase: punA_1, punA_2; purine/pyrimidine-nucleoside phosphorylase: Pla175_11420.
  P1,P4-Bis(5'-adenosyl)tetraphosphate <=> ADP. ADP + ATP <=> Orthophosphate + P1,P4-Bis(5'-adenosyl)tetraphosphate (R00126, EC 2.7.7.53). Catalysed by ATP adenylyltransferase: Pla175_40490.
  ATP <=> 3',5'-Cyclic AMP. ATP <=> 3',5'-Cyclic AMP + Diphosphate (R00089, EC 4.6.1.1). Catalysed by adenylate cyclase: cyaA_1, cyaB, cyaA_2; adenylate cyclase, class 2: Pla175_12280.
  dATP <=> dADP. dATP + Pyruvate <=> dADP + Phosphoenolpyruvate (R01138, EC 2.7.1.40). Catalysed by pyruvate kinase: pyk.
  dADP <=> dAMP. ATP + dAMP <=> ADP + dADP (R01547, EC 2.7.4.3). Catalysed by adenylate kinase: adk_1, adk_2.
  dAMP <=> Deoxyadenosine. dAMP + H2O <=> Deoxyadenosine + Orthophosphate (R02088, EC 3.1.3.5). Catalysed by 5'-nucleotidase: yutF; 5'/3'-nucleotidase: surE.
  Deoxyadenosine <=> Adenine. Deoxyadenosine + Orthophosphate <=> Adenine + 2-Deoxy-D-ribose 1-phosphate (R02557, EC 2.4.2.1). Catalysed by purine-nucleoside phosphorylase: punA_1, punA_2.
  L-Methionine <=> L-Methionine S-oxide. L-Methionine + Thioredoxin disulfide + H2O <=> L-Methionine S-oxide + Thioredoxin (R02025, EC 1.8.4.14). Catalysed by L-methionine (R)-S-oxide reductase: Pla175_12960.
  Cob(I)yrinate a,c diamide <=> Adenosyl cobyrinate a,c diamide. Cob(I)yrinate a,c diamide + ATP <=> Adenosyl cobyrinate a,c diamide + Triphosphate (R05220, EC 2.5.1.17). Catalysed by cob(I)alamin adenosyltransferase: yvqK.
  Hypoxanthine <=> Adenine. Adenine + H2O <=> Hypoxanthine + Ammonia (R01244, EC 3.5.4.2). Catalysed by adenine deaminase: adeC (Pla175_34700).
  Hypoxanthine <=> Deoxyinosine. Deoxyinosine + Orthophosphate <=> Hypoxanthine + 2-Deoxy-D-ribose 1-phosphate (R02748, EC 2.4.2.1). Catalysed by purine-nucleoside phosphorylase: punA_1, punA_2.
  IMP <=> Hypoxanthine. IMP + Diphosphate <=> Hypoxanthine + 5-Phospho-alpha-D-ribose 1-diphosphate (R01132, EC 2.4.2.8). Catalysed by hypoxanthine phosphoribosyltransferase: hpt.
  Dimethylallyl diphosphate <=> tRNA containing 6-isopentenyladenosine. Dimethylallyl diphosphate + tRNA adenine <=> Diphosphate + tRNA containing 6-isopentenyladenosine (R01122, EC 2.5.1.75). Catalysed by tRNA dimethylallyltransferase: miaA (Pla175_39840).
  alpha-D-Glucose <=> D-Fructose (R00878, EC 5.3.1.5). Catalysed by xylose isomerase: xylA_1 (Pla175_14840).
  D-Fructose <=> D-Fructose 6-phosphate. ATP + D-Fructose <=> ADP + D-Fructose 6-phosphate (R00760, EC 2.7.1.4). Catalysed by fructokinase: kdgK_1 (Pla175_10620).
  D-Fructose 1-phosphate <=> Glycerone phosphate. D-Fructose 1-phosphate <=> Glycerone phosphate + D-Glyceraldehyde (R02568, EC 4.1.2.13). Catalysed by fructose-bisphosphate aldolase, class II: fda.
  alpha-D-Glucose <=> beta-D-Glucose (R01602, EC 5.1.3.3). Catalysed by aldose 1-epimerase: mro, galM.
  beta-D-Glucose <=> beta-D-Glucose 6-phosphate. ATP + beta-D-Glucose <=> ADP + beta-D-Glucose 6-phosphate (R01600, EC 2.7.1.2). Catalysed by glucokinase: nagK, glcK.
  alpha-D-Glucose <=> Dextrin. Dextrin + H2O <=> D-Glucose + Dextrin (R01791, EC 3.2.1.3). Catalysed by glucoamylase: cga (Pla175_12680).
  CTP <=> CMP. CTP + H2O <=> CMP + Diphosphate (R00515, EC 3.6.1.-). Catalysed by nucleoside triphosphate pyrophosphatase: yhdE (Pla175_20980).
  CMP <=> Cytidine. CMP + H2O <=> Cytidine + Orthophosphate (R00511, EC 3.1.3.5). Catalysed by 5'-nucleotidase: yutF; 5'/3'-nucleotidase: surE.
  Cytidine <=> Uridine. Cytidine + H2O <=> Uridine + Ammonia (R01878, EC 3.5.4.5). Catalysed by cytidine deaminase: cdd (Pla175_33450).
  Uracil <=> Cytosine. Cytosine + H2O <=> Uracil + Ammonia (R00974, EC 3.5.4.1). Catalysed by cytosine/creatinine deaminase: tadA_2 (Pla175_15510).
  Cytidine <=> Cytosine. Cytidine + Orthophosphate <=> Cytosine + alpha-D-Ribose 1-phosphate (R02296, EC 2.4.2.2). Catalysed by purine/pyrimidine-nucleoside phosphorylase: Pla175_11420.
  CDP <=> CMP. ATP + CMP <=> ADP + CDP (R00512, EC 2.7.4.25). Catalysed by CMP/dCMP kinase: cmk (Pla175_46130).
  dCTP <=> dUTP. dCTP + H2O <=> dUTP + Ammonia (R02325, EC 3.5.4.13). Catalysed by dCTP deaminase: dcd (Pla175_35310).
  dUDP <=> dUMP. ATP + dUMP <=> ADP + dUDP (R02098, EC 2.7.4.9). Catalysed by dTMP kinase: tmk.
  Cadaverine <=> 5-Aminopentanal. Cadaverine + H2O + Oxygen <=> 5-Aminopentanal + Ammonia + Hydrogen peroxide (R06740, EC 1.4.3.21). Catalysed by primary-amine oxidase: maoII (Pla175_28600).
  L-Serine <=> Dehydroalanine. L-Serine <=> Dehydroalanine + H2O (R00590, EC 4.3.1.17). Catalysed by L-serine dehydratase: sdaA.
  L-Serine <=> 5,10-Methylenetetrahydromethanopterin. L-Serine + 5,6,7,8-Tetrahydromethanopterin <=> 5,10-Methylenetetrahydromethanopterin + Glycine + H2O (R09099, EC 2.1.2.1). Catalysed by glycine hydroxymethyltransferase: glyA.
  Chitin <=> N-Acetyl-D-glucosamine. Chitin + H2O <=> N-Acetyl-D-glucosamine + Chitin (R01206, EC 3.2.1.14). Catalysed by chitinase: chiA1 (Pla175_07250).
  Chitin <=> Chitobiose. Chitin + H2O <=> Chitobiose + Chitin (R02334, EC 3.2.1.14). Catalysed by chitinase: chiA1.
  Chitobiose <=> N-Acetyl-D-glucosamine. Chitobiose + H2O <=> 2 N-Acetyl-D-glucosamine (R00022, EC 3.2.1.52). Catalysed by beta-N-acetylhexosaminidase: ybbD (Pla175_18900).
  Uroporphyrinogen I <=> Coproporphyrinogen I. Uroporphyrinogen I <=> Coproporphyrinogen I + 4 CO2 (R04972, EC 4.1.1.37). Catalysed by uroporphyrinogen decarboxylase: hemE.
  Protoporphyrin <=> Magnesium protoporphyrin. ATP + Protoporphyrin + Magnesium cation + H2O <=> ADP + Orthophosphate + Magnesium protoporphyrin + 2 H+ (R03877, EC 6.6.1.1). Catalysed by magnesium chelatase subunit I: Pla175_07800.
  Heme <=> Heme O. Heme + H2O + trans,trans-Farnesyl diphosphate <=> Heme O + Diphosphate (R07411, EC 2.5.1.141). Catalysed by heme o synthase: ctaB2 (Pla175_07760).
  Heme O <=> Heme A. Heme O + H2O + 2 Acceptor <=> Heme A + 2 Reduced acceptor (R07412, EC 1.17.99.9). Catalysed by heme a synthase: ctaA (Pla175_07750).
  Hydroxyproline <=> L-1-Pyrroline-3-hydroxy-5-carboxylate. Hydroxyproline + NAD+ <=> L-1-Pyrroline-3-hydroxy-5-carboxylate + NADH + H+ (R03291, EC 1.5.1.2). Catalysed by pyrroline-5-carboxylate reductase: proC.
  Hydroxyproline <=> L-1-Pyrroline-3-hydroxy-5-carboxylate. Hydroxyproline + NADP+ <=> L-1-Pyrroline-3-hydroxy-5-carboxylate + NADPH + H+ (R03293, EC 1.5.1.2). Catalysed by pyrroline-5-carboxylate reductase: proC.
  alpha-D-Ribose 1-phosphate <=> D-Ribose 5-phosphate (R01057, EC 5.4.2.2). Catalysed by phosphoglucomutase: pgcA.
  UMP <=> UTP. UTP + H2O <=> UMP + Diphosphate (R00662, EC 3.6.1.-). Catalysed by nucleoside triphosphate pyrophosphatase: yhdE.
  UMP <=> Uridine. UMP + H2O <=> Uridine + Orthophosphate (R00963, EC 3.1.3.5). Catalysed by 5'-nucleotidase: yutF; 5'/3'-nucleotidase: surE.
  UMP <=> Uracil. UMP + Diphosphate <=> Uracil + 5-Phospho-alpha-D-ribose 1-diphosphate (R00966, EC 2.4.2.9). Catalysed by uracil phosphoribosyltransferase: upp (Pla175_33420).
  Thiamin diphosphate <=> Thiamin monophosphate. Thiamin diphosphate + H2O <=> Thiamin monophosphate + Orthophosphate (R00615, EC 3.6.1.-). Catalysed by ribosome biogenesis GTPase / thiamine phosphate phosphatase: rsgA.
  Thiamin diphosphate <=> Thiamin triphosphate. Thiamin diphosphate + ADP <=> Thiamin triphosphate + AMP (R11319, EC 2.7.4.3). Catalysed by adenylate kinase: adk_1, adk_2.
  Inositol 1-phosphate <=> myo-Inositol. Inositol 1-phosphate + H2O <=> myo-Inositol + Orthophosphate (R01185, EC 3.1.3.25). Catalysed by myo-inositol-1(or 4)-monophosphatase: suhB_2, suhB_3.
  myo-Inositol <=> 2,4,6/3,5-Pentahydroxycyclohexanone. myo-Inositol + NAD+ <=> 2,4,6/3,5-Pentahydroxycyclohexanone + NADH + H+ (R01183, EC 1.1.1.18). Catalysed by myo-inositol 2-dehydrogenase / D-chiro-inositol 1-dehydrogenase: gfo_4 (Pla175_46950).
  D-Tagaturonate <=> D-Fructuronate (R11624, EC 5.1.2.7). Catalysed by tagaturonate epimerase: Pla175_38500.
  Triacylated phosphatidyl-myo-inositol dimannoside <=> Triacylated phosphatidyl-myo-inositol trimannoside. GDP-D-mannose + Triacylated phosphatidyl-myo-inositol dimannoside <=> GDP + Triacylated phosphatidyl-myo-inositol trimannoside (R11994, EC 2.4.1.-). Catalysed by alpha-1,6-mannosyltransferase: pimC (Pla175_08670).
  Menaquinone <=> Menaquinol. Menaquinone + H+ + NADH <=> Menaquinol + NAD+ (R02964, EC 1.6.5.2). Catalysed by NAD(P)H dehydrogenase (quinone): qorB (Pla175_26180).
  2-Polyprenyl-6-methoxy-1,4-benzoquinone <=> 2-Polyprenyl-3-methyl-6-methoxy-1,4-benzoquinone. 2-Polyprenyl-6-methoxy-1,4-benzoquinone + S-Adenosyl-L-methionine <=> 2-Polyprenyl-3-methyl-6-methoxy-1,4-benzoquinone + S-Adenosyl-L-homocysteine (R08774). Catalysed by demethylmenaquinone methyltransferase / 2-methoxy-6-polyprenyl-1,4-benzoquinol methylase: ubiE_4.
  Links Ubiquinol and Ubiquinone. 2 Ubiquinol + Oxygen + 4 H+ <=> 2 Ubiquinone + 2 H2O + 4 H+ (R11325, EC 7.1.1.7). Catalysed by cytochrome bd ubiquinol oxidase subunit I: Pla175_01140.
  meso-2,6-Diaminoheptanedioate <=> UDP-N-acetylmuramoyl-L-alanyl-gamma-D-glutamyl-meso-2,6-diaminopimelate. ATP + UDP-N-acetylmuramoyl-L-alanyl-D-glutamate + meso-2,6-Diaminoheptanedioate <=> ADP + Orthophosphate + UDP-N-acetylmuramoyl-L-alanyl-gamma-D-glutamyl-meso-2,6-diaminopimelate (R02788, EC 6.3.2.13). Catalysed by UDP-N-acetylmuramoyl-L-alanyl-D-glutamate--2,6-diaminopimelate ligase: Pla175_36150.
  Undecaprenyl-diphospho-N-acetylmuramoyl-L-alanyl-D-glutamyl-meso-2,6-diaminopimeloyl-D-alanyl-D-alanine <=> Undecaprenyl-diphospho-N-acetylmuramoyl-(N-acetylglucosamine)-L-alanyl-D-glutamyl-meso-2,6-diaminopimeloyl-D-alanyl-D-alanine. Undecaprenyl-diphospho-N-acetylmuramoyl-L-alanyl-D-glutamyl-meso-2,6-diaminopimeloyl-D-alanyl-D-alanine + UDP-N-acetyl-alpha-D-glucosamine <=> Undecaprenyl-diphospho-N-acetylmuramoyl-(N-acetylglucosamine)-L-alanyl-D-glutamyl-meso-2,6-diaminopimeloyl-D-alanyl-D-alanine + UDP (R05032, EC 2.4.1.227). Catalysed by UDP-N-acetylglucosamine--N-acetylmuramyl-(pentapeptide) pyrophosphoryl-undecaprenol N-acetylglucosamine transferase: murG (Pla175_36160).
  Sucrose <=> D-Glucose + D-Fructose. Sucrose + H2O <=> D-Fructose + D-Glucose (R00801, EC 3.2.1.20). Catalysed by alpha-glucosidase: Pla175_13930, Pla175_22030.
  Sucrose <=> D-Fructose. Sucrose + Amylose <=> D-Fructose + Amylose (R01823, EC 2.4.1.4). Catalysed by amylosucrase: ams (Pla175_04850).
  Cellobiose <=> D-Glucose. Cellobiose + H2O <=> 2 D-Glucose (R00306, EC 3.2.1.21). Catalysed by beta-glucosidase: bglX.
  Cellodextrin <=> Cellobiose. Cellodextrin + (n-2) H2O <=> (n-2) D-Glucose + Cellobiose (R02887, EC 3.2.1.21). Catalysed by beta-glucosidase: bglX.
  beta-D-Glucoside <=> D-Glucose. beta-D-Glucoside + H2O <=> D-Glucose + ROH (R03527, EC 3.2.1.21). Catalysed by beta-glucosidase: bglX.
  D-Glucuronolactone <=> D-Glucarate. D-Glucuronolactone + NAD+ + 2 H2O <=> D-Glucarate + NADH + H+ (R02957, EC 1.2.1.3). Catalysed by aldehyde dehydrogenase (NAD+): puuC.
  L-Xylulose <=> L-Xylulose 1-phosphate. ATP + L-Xylulose <=> ADP + L-Xylulose 1-phosphate (R01902, EC 2.7.1.5). Catalysed by rhamnulokinase: rhaB (Pla175_51540).
  L-Arabinose <=> L-Ribulose (R01761, EC 5.3.1.4). Catalysed by L-arabinose isomerase: araA (Pla175_04090).
  O-Succinyl-L-homoserine <=> 2-Oxobutanoate. O-Succinyl-L-homoserine + H2O <=> 2-Oxobutanoate + Succinate + Ammonia (R00999, EC 2.5.1.48). Catalysed by cystathionine gamma-synthase: mdeA.
  O-Succinyl-L-homoserine <=> L-Homocysteine. O-Succinyl-L-homoserine + Hydrogen sulfide <=> L-Homocysteine + Succinate (R01288, EC 2.5.1.48). Catalysed by cystathionine gamma-synthase: mdeA.
  Indole-3-acetaldehyde <=> Indole-3-acetate. Indole-3-acetaldehyde + NAD+ + H2O <=> Indole-3-acetate + NADH + H+ (R02678, EC 1.2.1.3). Catalysed by aldehyde dehydrogenase (NAD+): puuC.
  3-Hydroxyanthranilate <=> Cinnavalininate. 2 3-Hydroxyanthranilate + 4 Oxygen <=> Cinnavalininate + 2 Superoxide + 2 Hydrogen peroxide + 2 H+ (R02670, EC 1.11.1.21, 1.11.1.6). Catalysed by catalase: katA (Pla175_51740); catalase-peroxidase: katG.
  Nicotinate D-ribonucleotide <=> Nicotinate. Nicotinate D-ribonucleotide + Diphosphate + ADP + Orthophosphate <=> Nicotinate + 5-Phospho-alpha-D-ribose 1-diphosphate + ATP + H2O + H+ (R01724, EC 6.3.4.21). Catalysed by nicotinate phosphoribosyltransferase: pncB2 (Pla175_37480).
  Nicotinate <=> Nicotinamide. Nicotinamide + H2O <=> Nicotinate + Ammonia (R01268, EC 3.5.1.19). Catalysed by nicotinamidase/pyrazinamidase: Pla175_37500.
  Nicotinate D-ribonucleotide <=> Nicotinate D-ribonucleoside. Nicotinate D-ribonucleotide + H2O <=> Nicotinate D-ribonucleoside + Orthophosphate (R03346, EC 3.1.3.5). Catalysed by 5'-nucleotidase: yutF; 5'/3'-nucleotidase: surE.
  Nicotinate D-ribonucleoside <=> Nicotinate. Nicotinate D-ribonucleoside + Orthophosphate <=> Nicotinate + alpha-D-Ribose 1-phosphate + H+ (R02295, EC 2.4.2.1). Catalysed by purine-nucleoside phosphorylase: punA_1, punA_2.
  NAD+ <=> NADP+. ATP + NAD+ <=> ADP + NADP+ (R00104, EC 2.7.1.23). Catalysed by NAD+ kinase: ppnK (Pla175_07060).
  NAD+ <=> NADP+. NADPH + NAD+ <=> NADP+ + NADH (R00112, EC 1.6.1.1). Catalysed by NAD(P) transhydrogenase: sthA (Pla175_03610).
  NAD+ <=> NADP+. NADPH + NAD+ + H+ <=> NADP+ + NADH + H+ (R13176, EC 7.1.1.1). Catalysed by proton-translocating NAD(P)+ transhydrogenase subunit alpha: pntA_1 (Pla175_48870), pntA_2 (Pla175_48880); proton-translocating NAD(P)+ transhydrogenase subunit beta: pntB (Pla175_48890).
  dGDP <=> dGTP. dGTP + Pyruvate <=> dGDP + Phosphoenolpyruvate (R01858, EC 2.7.1.40). Catalysed by pyruvate kinase: pyk.
  dGDP <=> dGMP. ATP + dGMP <=> ADP + dGDP (R02090, EC 2.7.4.8). Catalysed by guanylate kinase: gmk.
  dCDP <=> dCMP. ATP + dCMP <=> ADP + dCDP (R01665, EC 2.7.4.25). Catalysed by CMP/dCMP kinase: cmk.
  (beta-D-Mannuronate)n <=> (Alginate)n (R08693, EC 5.1.3.37). Catalysed by mannuronan 5-epimerase: algG (Pla175_18190).
  (Alginate)n <=> Oligouronide with 4-deoxy-alpha-L-erythro-hex-4-enopyranuronosyl group (R03706, EC 4.2.2.3). Catalysed by poly(beta-D-mannuronate) lyase: cslB (Pla175_02610).
  1,4-beta-D-Mannan <=> D-Mannose. 1,4-beta-D-Mannan + (n-1) H2O <=> n D-Mannose (R01332, EC 3.2.1.78). Catalysed by mannan endo-1,4-beta-mannosidase: manA_1 (Pla175_22330).
  GDP-mannose <=> GDP-L-gulose (R07672, EC 5.1.3.18). Catalysed by GDP-D-mannose 3', 5'-epimerase: chmD.
  GDP-L-gulose <=> GDP-L-galactose (R07673, EC 5.1.3.-). Catalysed by GDP-D-mannose 3', 5'-epimerase: chmD.
  L-Alanine <=> Pyruvate. L-Alanine + NAD+ + H2O <=> Pyruvate + Ammonia + NADH + H+ (R00396, EC 1.4.1.1). Catalysed by alanine dehydrogenase: ald (Pla175_16630).
  Formylmethanofuran <=> Formate. Formylmethanofuran + H2O <=> Formate + Methanofuran (R08060, EC 1.2.7.12). Catalysed by formylmethanofuran dehydrogenase subunit A: fhcA; formylmethanofuran dehydrogenase subunit B: fhcB; formylmethanofuran dehydrogenase subunit C: fhcC.
  5,10-Methenyltetrahydromethanopterin <=> 5,10-Methylenetetrahydromethanopterin. 5,10-Methylenetetrahydromethanopterin + NADP+ <=> 5,10-Methenyltetrahydromethanopterin + NADPH (R08059, EC 1.5.1.-). Catalysed by methylenetetrahydrofolate/methylenetetrahydromethanopterin dehydrogenase (NADP+): mtdA.
  Indole <=> L-Tryptophan. L-Serine + Indole <=> L-Tryptophan + H2O (R00674, EC 4.2.1.20). Catalysed by tryptophan synthase alpha chain: trpA; tryptophan synthase beta chain: trpB.
  D-Gluconic acid <=> D-Glucono-1,5-lactone. D-Glucono-1,5-lactone + H2O <=> D-Gluconic acid (R01519, EC 3.1.1.17). Catalysed by gluconolactonase: gnl.
  D-Glucono-1,5-lactone <=> beta-D-Glucose. beta-D-Glucose + NAD+ <=> D-Glucono-1,5-lactone + NADH + H+ (R01520, EC 1.1.1.47). Catalysed by glucose 1-dehydrogenase: gdhI (Pla175_12690).
  D-Glucono-1,5-lactone <=> beta-D-Glucose. beta-D-Glucose + NADP+ <=> D-Glucono-1,5-lactone + NADPH + H+ (R01521, EC 1.1.1.47). Catalysed by glucose 1-dehydrogenase: gdhI.
  D-Glucono-1,5-lactone <=> D-Glucose. D-Glucose + Ubiquinone <=> D-Glucono-1,5-lactone + Ubiquinol (R06620, EC 1.1.5.2). Catalysed by quinoprotein glucose dehydrogenase: quiA (Pla175_31170).
  O-Phospho-L-serine <=> L-Cysteine. O-Phospho-L-serine + Hydrogen sulfide <=> L-Cysteine + Orthophosphate (R07274, EC 2.5.1.47). Catalysed by cysteine synthase: cysK1.
  Thymine <=> Thymidine. Thymidine + Orthophosphate <=> Thymine + 2-Deoxy-D-ribose 1-phosphate (R01570, EC 2.4.2.2, 2.4.2.4). Catalysed by thymidine phosphorylase: pdp (Pla175_33460); purine/pyrimidine-nucleoside phosphorylase: Pla175_11420.
  dTTP <=> dTMP. dTTP + H2O <=> dTMP + Diphosphate (R11323, EC 3.6.1.-). Catalysed by nucleoside triphosphate pyrophosphatase: yhdE.
  Thymidine <=> dTMP. dTMP + H2O <=> Thymidine + Orthophosphate (R01569, EC 3.1.3.5). Catalysed by 5'-nucleotidase: yutF; 5'/3'-nucleotidase: surE.
  7,8-Diaminononanoate <=> 8-Amino-7-(carboxyamino)nonanoate. 7,8-Diaminononanoate + CO2 <=> 8-Amino-7-(carboxyamino)nonanoate (R12933, EC 6.3.3.3). Catalysed by dethiobiotin synthetase: bioD1.
  3-Hydroxypimeloyl-CoA <=> 3-Oxopimeloyl-CoA. 3-Hydroxypimeloyl-CoA + NAD+ <=> 3-Oxopimeloyl-CoA + NADH + H+ (R05305, EC 1.1.1.35). Catalysed by 3-hydroxyacyl-CoA dehydrogenase / enoyl-CoA hydratase / 3-hydroxybutyryl-CoA epimerase / enoyl-CoA isomerase: fadB.
  3-Oxopimeloyl-CoA <=> Glutaryl-CoA. 3-Oxopimeloyl-CoA + CoA <=> Glutaryl-CoA + Acetyl-CoA (R05586, EC 2.3.1.16). Catalysed by acetyl-CoA acyltransferase: fadA.
  Biotin <=> Biotinyl-5'-AMP. ATP + Biotin <=> Diphosphate + Biotinyl-5'-AMP (R01074, EC 6.3.4.15). Catalysed by BirA family transcriptional regulator, biotin operon repressor / biotin---[acetyl-CoA-carboxylase] ligase: birA (Pla175_37800).
  Biotinyl-5'-AMP <=> Holo-[carboxylase]. Biotinyl-5'-AMP + Apo-[carboxylase] <=> AMP + Holo-[carboxylase] (R05145, EC 6.3.4.15). Catalysed by BirA family transcriptional regulator, biotin operon repressor / biotin---[acetyl-CoA-carboxylase] ligase: birA.
  Allantoate <=> (S)-Ureidoglycine. Allantoate + H2O <=> (S)-Ureidoglycine + Ammonia + CO2 (R02423, EC 3.5.3.9). Catalysed by allantoate deiminase: amaB_2 (Pla175_41590).
  (S)-Ureidoglycine <=> (S)-Ureidoglycolate. (S)-Ureidoglycine + H2O <=> (S)-Ureidoglycolate + Ammonia (R05554, EC 3.5.3.26). Catalysed by (S)-ureidoglycine aminohydrolase: Pla175_41580.
  (S)-Ureidoglycolate <=> Ammonia + Glyoxylate. (S)-Ureidoglycolate + H2O <=> Glyoxylate + 2 Ammonia + CO2 (R00469, EC 3.5.1.116). Catalysed by ureidoglycolate amidohydrolase: amaB_1 (Pla175_41570).
  HCO3- <=> CO2. HCO3- + H+ <=> CO2 + H2O (R10092, EC 4.2.1.1). Catalysed by carbonic anhydrase: can (Pla175_09750), mtcA2 (Pla175_36570); carbonic anhydrase: dapH (Pla175_06450).
  Starch <=> alpha-D-Glucose. Starch + H2O <=> D-Glucose + Starch (R01790, EC 3.2.1.3). Catalysed by glucoamylase: cga.
  Starch <=> Dextrin. Starch <=> Dextrin + Maltose (R02112, EC 3.2.1.133). Catalysed by cyclomaltodextrinase / maltogenic alpha-amylase / neopullulanase: nplT_1 (Pla175_26200), tvaII (Pla175_36380), nplT_2 (Pla175_49050).
  Cyclomaltodextrin <=> Maltodextrin. Cyclomaltodextrin + H2O <=> Maltodextrin (R03122, EC 3.2.1.54). Catalysed by cyclomaltodextrinase / maltogenic alpha-amylase / neopullulanase: nplT_1, tvaII, nplT_2.
  Maltodextrin <=> Maltose. Maltodextrin + H2O <=> Maltose (R11262, EC 3.2.1.133). Catalysed by cyclomaltodextrinase / maltogenic alpha-amylase / neopullulanase: nplT_1, tvaII, nplT_2.
  Maltose <=> D-Glucose. Maltose + H2O <=> 2 D-Glucose (R00028, EC 3.2.1.20). Catalysed by alpha-glucosidase: Pla175_13930, Pla175_22030.
  Maltose <=> D-Glucose. Amylose + n D-Glucose <=> n Maltose (R05196, EC 2.4.1.25). Catalysed by 4-alpha-glucanotransferase: amyA.
  4a-Hydroxytetrahydrobiopterin <=> Dihydrobiopterin. 4a-Hydroxytetrahydrobiopterin <=> Dihydrobiopterin + H2O (R04734, EC 4.2.1.96). Catalysed by 4a-hydroxytetrahydrobiopterin dehydratase: Pla175_51870.
  Tetrahydrobiopterin <=> 7,8-Dihydrobiopterin. Tetrahydrobiopterin + NADP+ <=> 7,8-Dihydrobiopterin + NADPH + H+ (R11765, EC 1.5.1.3). Catalysed by dihydrofolate reductase: dhfrIII, folA.
  Naringenin 7-O-beta-D-glucoside <=> Naringin. Naringin + H2O <=> Naringenin 7-O-beta-D-glucoside + beta-L-Rhamnose (R13064, EC 3.2.1.40). Catalysed by alpha-L-rhamnosidase: Pla175_19490, Pla175_20550, Pla175_22900, Pla175_23170, Pla175_23500, Pla175_38020, Pla175_38390, Pla175_42280.
  Naringenin <=> Naringenin 7-O-beta-D-glucoside. Naringenin 7-O-beta-D-glucoside + H2O <=> Naringenin + beta-D-Glucose (R13081, EC 3.2.1.21). Catalysed by beta-glucosidase: bglX.
  N-Acetylneuraminate <=> N-Acetyl-D-mannosamine. N-Acetylneuraminate <=> N-Acetyl-D-mannosamine + Pyruvate (R01811, EC 4.1.3.3). Catalysed by N-acetylneuraminate lyase: dapA_3 (Pla175_38950).
  Tyramine <=> 4-Hydroxyphenylacetaldehyde. Tyramine + H2O + Oxygen <=> 4-Hydroxyphenylacetaldehyde + Ammonia + Hydrogen peroxide (R02382, EC 1.4.3.21). Catalysed by primary-amine oxidase: maoII.
  1,3-Diaminopropane <=> 3-Aminopropanal. 1,3-Diaminopropane + Oxygen + H2O <=> 3-Aminopropanal + Ammonia + Hydrogen peroxide (R03139, EC 1.4.3.21). Catalysed by primary-amine oxidase: maoII.
  (S)-4-Hydroxymandelonitrile <=> Dhurrin. Dhurrin + H2O <=> (S)-4-Hydroxymandelonitrile + beta-D-Glucose (R10035, EC 3.2.1.21). Catalysed by beta-glucosidase: bglX.
  3-Dehydrosphinganine <=> Oxidized ceramide. 3-Dehydrosphinganine + Acyl-CoA <=> Oxidized ceramide + CoA (R13552, EC 2.3.1.-). Catalysed by bacterial ceramide synthase: Pla175_30950.
  Galactosylceramide <=> GM4. Galactosylceramide + N-Acetylneuraminate <=> GM4 + H2O (R04018, EC 3.2.1.18). Catalysed by sialidase-1: nedA_2 (Pla175_38910).
  Galactosylceramide <=> Sulfatide. Sulfatide + H2O <=> Galactosylceramide + Sulfate (R04856, EC 3.1.6.1). Catalysed by arylsulfatase: atsA_5 (Pla175_01670), betC_4 (Pla175_12770), atsA_21 (Pla175_13040), atsA_30 (Pla175_21490), atsA_42 (Pla175_22650), Pla175_23510, atsA_51 (Pla175_26910), atsA_54 (Pla175_27030), Pla175_32370, atsA_72 (Pla175_46870), betC_25 (Pla175_48660).
  Reduced FMN <=> Prenylated FMNH2. Dimethylallyl phosphate + Reduced FMN <=> Prenylated FMNH2 + Orthophosphate (R11225, EC 2.5.1.129). Catalysed by flavin prenyltransferase: Pla175_15000.
  L-Ribulose 5-phosphate <=> L-Ribulose. ATP + L-Ribulose <=> ADP + L-Ribulose 5-phosphate (R02439, EC 2.7.1.16). Catalysed by L-ribulokinase: araB.
  5,6,7,8-Tetrahydromethanopterin + Formaldehyde <=> 5,10-Methylenetetrahydromethanopterin. 5,6,7,8-Tetrahydromethanopterin + Formaldehyde <=> 5,10-Methylenetetrahydromethanopterin + H2O (R08058, EC 4.2.1.147). Catalysed by 5,6,7,8-tetrahydromethanopterin hydro-lyase: fae (Pla175_50940).
  Molybdoenzyme molybdenum cofactor <=> Guanylyl molybdenum cofactor. Molybdoenzyme molybdenum cofactor + GTP <=> Guanylyl molybdenum cofactor + Diphosphate (R11581, EC 2.7.7.77). Catalysed by molybdenum cofactor guanylyltransferase: Pla175_39980.
  Molybdoenzyme molybdenum cofactor <=> Cytidylyl molybdenum cofactor. Molybdoenzyme molybdenum cofactor + CTP <=> Cytidylyl molybdenum cofactor + Diphosphate (R11582, EC 2.7.7.76). Catalysed by molybdenum cofactor cytidylyltransferase: nboR (Pla175_28540).
  Dopamine <=> 3,4-Dihydroxyphenylacetaldehyde. Dopamine + H2O + Oxygen <=> 3,4-Dihydroxyphenylacetaldehyde + Ammonia + Hydrogen peroxide (R04300, EC 1.4.3.21). Catalysed by primary-amine oxidase: maoII.
  5-Oxoproline <=> L-Glutamate. ATP + 5-Oxoproline + 2 H2O <=> ADP + Orthophosphate + L-Glutamate (R00251, EC 3.5.2.9). Catalysed by 5-oxoprolinase (ATP-hydrolysing) subunit A: Pla175_05430.
  Propanoate <=> Propanoyl-CoA. ATP + Propanoate + CoA <=> AMP + Diphosphate + Propanoyl-CoA (R00925, EC 6.2.1.1). Catalysed by acetyl-CoA synthetase: acsA.
  Propanoate <=> Propanoyl phosphate. ATP + Propanoate <=> ADP + Propanoyl phosphate (R01353, EC 2.7.2.1). Catalysed by acetate kinase: ackA.
  D-Tagatose 6-phosphate <=> D-Tagatose 1,6-bisphosphate. D-Tagatose 6-phosphate + ATP <=> D-Tagatose 1,6-bisphosphate + ADP (R03236, EC 2.7.1.11). Catalysed by 6-phosphofructokinase 1: pfp; ATP-dependent phosphofructokinase / diphosphate-dependent phosphofructokinase: pfkA, pfkA1_1, pfkA1_2.
  D-Tagatose 6-phosphate <=> D-Tagatose 1,6-bisphosphate. CTP + D-Tagatose 6-phosphate <=> CDP + D-Tagatose 1,6-bisphosphate (R03237, EC 2.7.1.11). Catalysed by 6-phosphofructokinase 1: pfp.
  D-Tagatose 6-phosphate <=> D-Tagatose 1,6-bisphosphate. UTP + D-Tagatose 6-phosphate <=> UDP + D-Tagatose 1,6-bisphosphate (R03238, EC 2.7.1.11). Catalysed by 6-phosphofructokinase 1: pfp.
  D-Tagatose 6-phosphate <=> D-Tagatose 1,6-bisphosphate. ITP + D-Tagatose 6-phosphate <=> IDP + D-Tagatose 1,6-bisphosphate (R03239, EC 2.7.1.11). Catalysed by 6-phosphofructokinase 1: pfp.
  myo-Inositol 4-phosphate <=> myo-Inositol. myo-Inositol 4-phosphate + H2O <=> myo-Inositol + Orthophosphate (R01186, EC 3.1.3.25). Catalysed by myo-inositol-1(or 4)-monophosphatase: suhB_2, suhB_3.
  4-Aminobutyraldehyde <=> 4-Aminobutanoate. 4-Aminobutyraldehyde + NADP+ + H2O <=> 4-Aminobutanoate + NADPH + H+ (R01986, EC 1.2.1.3). Catalysed by aldehyde dehydrogenase (NAD+): puuC.
  4-Aminobutyraldehyde <=> 4-Aminobutanoate. 4-Aminobutyraldehyde + NAD+ + H2O <=> 4-Aminobutanoate + NADH + H+ (R02549, EC 1.2.1.3). Catalysed by aldehyde dehydrogenase (NAD+): puuC.
  N-Methylputrescine <=> 1-Methylpyrrolinium. N-Methylputrescine + Oxygen + H+ <=> 1-Methylpyrrolinium + Hydrogen peroxide + Ammonia (R04027, EC 1.4.3.21). Catalysed by primary-amine oxidase: maoII.
  3,4-Dihydroxymandelaldehyde <=> 3,4-Dihydroxyphenylethyleneglycol. 3,4-Dihydroxyphenylethyleneglycol + NAD+ <=> 3,4-Dihydroxymandelaldehyde + NADH + H+ (R04880, EC 1.1.1.1). Catalysed by alcohol dehydrogenase: adhT_3.
  Creatinine <=> Creatine. Creatinine + H2O <=> Creatine (R01884, EC 3.5.2.10). Catalysed by creatinine amidohydrolase: crnA (Pla175_35920).
  Creatinine <=> N-Methylhydantoin. Creatinine + H2O <=> N-Methylhydantoin + Ammonia (R02922, EC 3.5.4.21). Catalysed by cytosine/creatinine deaminase: tadA_2.
